Lactobacillus_ruminis (ChildrenGutMicrobialGEMs): Nicotinate and nicotinamide metabolism
Organism: Ligilactobacillus ruminis
7 reactions.

1. quinolinate synthase (rxn02988), EC 2.5.1.72
   Iminoaspartate + Glycerone-phosphate → H+ + 2 H2O + Phosphate + Quinolinate  (cytosol)

2. Nicotinate-nucleotide:pyrophosphate phosphoribosyltransferase (rxn02402), EC 2.4.2.19
   2 H+ + Quinolinate + PRPP → PPi + CO2 + Nicotinate ribonucleotide  (cytosol)

3. ATP:nicotinamide-nucleotide adenylyltransferase (rxn02155), EC 2.7.7.1
   ATP + Nicotinate ribonucleotide ⇌ PPi + Deamido-NAD  (cytosol)

4. Deamino-NAD+:ammonia ligase (AMP-forming) (rxn00138), EC 6.3.1.5
   ATP + NH3 + Deamido-NAD → PPi + AMP + NAD  (cytosol)

5. Nicotinate D-ribonucleotide:pyrophosphate phosphoribosyltransferase (rxn01265), EC 2.4.2.11
   PPi + Nicotinate ribonucleotide ⇌ H+ + PRPP + Niacin  (cytosol)

6. Nicotinamide amidohydrolase (rxn00938), EC 3.5.1.19
   H2O + Nicotinamide → NH3 + Niacin  (cytosol)

7. ATP:NAD+ 2'-phosphotransferase (rxn00077), EC 2.7.1.23
   ATP + NAD ⇌ ADP + NADP  (cytosol)